One subsystem of Model Exported from COBRA Toolbox (felipeg210303/Bacillus_GEMs_Paper), a genome-scale metabolic model of an organism or community that the file does not name: 5 reactions.

- 6-Phospho-D-gluconate + Nicotinamide adenine dinucleotide => CO2 + H+ + Nicotinamide adenine dinucleotide - reduced + D-Ribulose 5-phosphate in the cytoplasm. 6-phospho-D-gluconate:NAD+2-oxidoreductase(decarboxylating), no gene assigned.
- D-Glucose + Nicotinamide adenine dinucleotide phosphate <=> D Glucono 1 5 lactone + H+ + Nicotinamide adenine dinucleotide phosphate - reduced in the cytoplasm. beta-D-Glucose:NADP+1-oxoreductase, no gene assigned.
- Beta D glucose 6 phosphate + Nicotinamide adenine dinucleotide => 6-phospho-D-glucono-1,5-lactone + H+ + Nicotinamide adenine dinucleotide - reduced in the cytoplasm. beta-D-glucose-6-phosphate:NAD+1-oxidoreductase, no gene assigned.
- 6-phospho-D-glucono-1,5-lactone + H+ + Nicotinamide adenine dinucleotide - reduced => D-Glucose 6-phosphate + Nicotinamide adenine dinucleotide in the cytoplasm. D-glucose-6-phosphate:NAD+1-oxidoreductase, no gene assigned.
- ATP + Sedoheptulose 7-phosphate => ADP + H+ + Sedoheptulose 1,7-bisphosphate in the cytoplasm. Phosphofructokinase (s7p) (EC 2.7.1, 2.7.1.11), no gene assigned.

Subsystem: Pentose Phosphate Pathway